C4 photosynthetic carbon assimilation cycle, NADP-ME type in Helicobacter pylori 26695
Subsystem of iIT341_mseed (MGXlab/DNNGIOR), a genome-scale metabolic model of Helicobacter pylori 26695. It holds 1 reaction.
The model file names no subsystems; reactions are grouped by the subsystem or pathway that their identifiers have in BiGG, VMH, KEGG or MetaCyc, so a group may be only a fragment of its pathway.

Boundary reactions, extracellular space, leaves the system: L-Malate.